A KEGG organism pathway
Organism: Bradyrhizobium commune (Prokaryotes > Bacteria > Alphaproteobacteria > Bradyrhizobium) (part 6 of 9)
The steps and any description are KEGG's general ones. This genome's genes are matched to them by orthology.

Further reactions:
* Demethylmenaquinol <=> Menaquinol. Demethylmenaquinol + S-Adenosyl-L-methionine <=> Menaquinol + S-Adenosyl-L-homocysteine (R09736, EC 2.1.1.163). Catalysed by demethylmenaquinone methyltransferase / 2-methoxy-6-polyprenyl-1,4-benzoquinol methylase: ubiE.
* D-Xylulose <=> D-Xylulose 5-phosphate. ATP + D-Xylulose <=> ADP + D-Xylulose 5-phosphate (R01639, EC 2.7.1.17). Catalysed by xylulokinase: xylB (IC761_12710), xylB (IC761_34320).
* trans-Cinnamate <=> cis-3-(3-Carboxyethenyl)-3,5-cyclohexadiene-1,2-diol. trans-Cinnamate + Oxygen + NADH + H+ <=> cis-3-(3-Carboxyethenyl)-3,5-cyclohexadiene-1,2-diol + NAD+ (R06783, EC 1.14.12.19). Catalysed by 3-phenylpropionate/trans-cinnamate dioxygenase ferredoxin reductase component: IC761_25185.
* trans-3-Hydroxycinnamate <=> trans-2,3-Dihydroxycinnamate. trans-3-Hydroxycinnamate + Oxygen + NADH + H+ <=> trans-2,3-Dihydroxycinnamate + H2O + NAD+ (R06787, EC 1.14.13.127). Catalysed by 3-(3-hydroxy-phenyl)propionate hydroxylase: IC761_02545.
* Coproporphyrin III <=> Fe-coproporphyrin III. Fe-coproporphyrin III + 2 H+ <=> Coproporphyrin III + Fe2+ (R11329, EC 4.99.1.9). Catalysed by protoporphyrin/coproporphyrin ferrochelatase: IC761_32555.
* L-Galactose <=> L-Galactono-1,4-lactone. L-Galactose + NAD+ <=> L-Galactono-1,4-lactone + NADH + H+ (R07675, EC 1.1.1.122). Catalysed by D-threo-aldose 1-dehydrogenase: IC761_34295.
* Oxaloacetate <=> L-Aspartate. L-Aspartate + 2-Oxoglutarate <=> Oxaloacetate + L-Glutamate (R00355, EC 2.6.1.1). Catalysed by aspartate aminotransferase: IC761_30360, IC761_31190.
* Glycine <=> 5-Aminolevulinate. Succinyl-CoA + Glycine <=> 5-Aminolevulinate + CoA + CO2 (R00830, EC 2.3.1.37). Catalysed by 5-aminolevulinate synthase: hemA (IC761_19220), hemA (IC761_33955).
* Sirohydrochlorin <=> Siroheme. Siroheme + 2 H+ <=> Fe2+ + Sirohydrochlorin (R02864, EC 4.99.1.4). Catalysed by uroporphyrin-III C-methyltransferase / precorrin-2 dehydrogenase / sirohydrochlorin ferrochelatase: cobA.
* N-Acetyl-L-citrulline <=> L-Citrulline. N-Acetyl-L-citrulline + H2O <=> Acetate + L-Citrulline (R09107, EC 3.5.1.16). Catalysed by acetylornithine deacetylase: argE, IC761_17920, IC761_20470.
* Anthraniloyl-CoA <=> 2-Methylquinolin-4-ol. Anthraniloyl-CoA + 2 Malonyl-CoA <=> 2-Methylquinolin-4-ol + 3 CO2 + 3 CoA (R12049, EC 2.3.1.-). Catalysed by acyl carrier protein: IC761_20820, IC761_27800.
* Indoleglycerol phosphate <=> Indole. Indoleglycerol phosphate <=> Indole + D-Glyceraldehyde 3-phosphate (R02340, EC 4.2.1.20). Catalysed by tryptophan synthase alpha chain: IC761_00425; tryptophan synthase beta chain: trpB.
* Acetate <=> Acetyl-CoA. ATP + Acetate + CoA <=> AMP + Diphosphate + Acetyl-CoA (R00235, EC 6.2.1.1). Catalysed by acetyl-CoA synthetase: acs (IC761_01295), IC761_21360, IC761_29555.
* L-Gulonate <=> L-Gulono-1,4-lactone. L-Gulono-1,4-lactone + H2O <=> L-Gulonate (R02933, EC 3.1.1.17). Catalysed by gluconolactonase: IC761_08445, IC761_09835, IC761_24620, IC761_25235.
* 2-Amino-3-carboxymuconate semialdehyde <=> 2-Aminomuconate semialdehyde. 2-Amino-3-carboxymuconate semialdehyde <=> 2-Aminomuconate semialdehyde + CO2 (R04323, EC 4.1.1.45). Catalysed by aminocarboxymuconate-semialdehyde decarboxylase: IC761_06705.
* 5,10-Methylenetetrahydrofolate <=> 5-Methyltetrahydrofolate. 5-Methyltetrahydrofolate + NAD+ <=> 5,10-Methylenetetrahydrofolate + NADH + H+ (R07168, EC 1.5.1.54). Catalysed by methylenetetrahydrofolate reductase (NADH): metF (IC761_05085).
* 6-Hydroxypseudooxynicotine <=> 2,6-Dihydroxypseudooxynicotine. 6-Hydroxypseudooxynicotine + Acceptor + H2O <=> 2,6-Dihydroxypseudooxynicotine + Reduced acceptor (R07514, EC 1.5.99.14). Catalysed by 6-hydroxypseudooxynicotine dehydrogenase subunit alpha: IC761_22645.
* L-Tryptophan <=> Tryptamine. L-Tryptophan <=> Tryptamine + CO2 (R00685, EC 4.1.1.105, 4.1.1.28). Catalysed by aromatic-L-amino-acid/L-tryptophan decarboxylase: IC761_12410.
* UDP-N-acetyl-alpha-D-glucosamine <=> UDP-2-acetamido-2,6-dideoxy-beta-L-arabino-hexos-4-ulose. UDP-N-acetyl-alpha-D-glucosamine <=> UDP-2-acetamido-2,6-dideoxy-beta-L-arabino-hexos-4-ulose + H2O (R09697, EC 4.2.1.115). Catalysed by UDP-N-acetylglucosamine 4,6-dehydratase: pseB (IC761_11720).
* 2-trans,6-trans-Farnesal <=> Farnesoic acid. 2-trans,6-trans-Farnesal + NAD+ + H2O <=> Farnesoic acid + NADH + H+ (R08146, EC 1.2.1.3). Catalysed by aldehyde dehydrogenase (NAD+): IC761_22250, IC761_25245, IC761_32220.
* L-Threonine <=> 2-Oxobutanoate. L-Threonine <=> 2-Oxobutanoate + Ammonia (R00996, EC 4.3.1.19). Catalysed by threonine dehydratase: IC761_09535, IC761_12175, IC761_17375.
* 7,8-Dihydroneopterin 3'-triphosphate <=> 6-Pyruvoyltetrahydropterin. 7,8-Dihydroneopterin 3'-triphosphate <=> 6-Pyruvoyltetrahydropterin + Triphosphate (R04286, EC 4.2.3.12). Catalysed by 6-pyruvoyltetrahydropterin/6-carboxytetrahydropterin synthase: IC761_26860.
* L-Tyrosine <=> Tyramine. L-Tyrosine <=> Tyramine + CO2 (R00736, EC 4.1.1.28). Catalysed by aromatic-L-amino-acid/L-tryptophan decarboxylase: IC761_12410.
* Ammonia <=> L-Glutamine. ATP + L-Glutamate + Ammonia <=> ADP + Orthophosphate + L-Glutamine (R00253, EC 6.3.1.2). Catalysed by glutamine synthetase: glnA (IC761_16400), IC761_20400, IC761_34655.
* Pseudaminic acid <=> CMP-pseudaminic acid. Pseudaminic acid + CTP <=> CMP-pseudaminic acid + Diphosphate (R09843, EC 2.7.7.81). Catalysed by pseudaminic acid cytidylyltransferase: pseF (IC761_11710).
* (2R)-3-Sulfolactate <=> 3-Sulfopyruvate. (2R)-3-Sulfolactate + NAD+ <=> 3-Sulfopyruvate + NADH + H+ (R07136, EC 1.1.1.37). Catalysed by malate dehydrogenase: mdh.
* L-Aspartate 4-semialdehyde <=> L-2,4-Diaminobutanoate. L-Glutamate + L-Aspartate 4-semialdehyde <=> 2-Oxoglutarate + L-2,4-Diaminobutanoate (R06977, EC 2.6.1.76). Catalysed by L-2,4-diaminobutyrate transaminase: IC761_30415.
* 3-Oxopropanoate <=> Acetyl-CoA. 3-Oxopropanoate + CoA + NAD+ <=> Acetyl-CoA + CO2 + NADH + H+ (R00705, EC 1.2.1.18, 1.2.1.27). Catalysed by malonate-semialdehyde dehydrogenase (acetylating) / methylmalonate-semialdehyde dehydrogenase: IC761_21380.
* 3-Oxopropanoate <=> Acetyl-CoA. 3-Oxopropanoate + CoA + NADP+ <=> Acetyl-CoA + CO2 + NADPH + H+ (R00706, EC 1.2.1.18). Catalysed by malonate-semialdehyde dehydrogenase (acetylating) / methylmalonate-semialdehyde dehydrogenase: IC761_21380.
* 2-Hydroxy-5-carboxymethylmuconate semialdehyde <=> 5-Carboxymethyl-2-hydroxymuconate. 2-Hydroxy-5-carboxymethylmuconate semialdehyde + NAD+ + H2O <=> 5-Carboxymethyl-2-hydroxymuconate + NADH + H+ (R04418, EC 1.2.1.60). Catalysed by 5-carboxymethyl-2-hydroxymuconic-semialdehyde dehydrogenase: hpaE (IC761_24565).
* 5-Carboxymethyl-2-hydroxymuconate <=> 5-Carboxy-2-oxohept-3-enedioate (R04379, EC 5.3.3.10). Catalysed by 5-carboxymethyl-2-hydroxymuconate isomerase: IC761_24560.
* 2,3-Dihydroxy-p-cumate <=> 2-Hydroxy-3-carboxy-6-oxo-7-methylocta-2,4-dienoate. 2,3-Dihydroxy-p-cumate + Oxygen <=> 2-Hydroxy-3-carboxy-6-oxo-7-methylocta-2,4-dienoate (R05248, EC 1.13.11.-). Catalysed by 2,3-dihydroxy-p-cumate/2,3-dihydroxybenzoate 3,4-dioxygenase: IC761_06720.
* L-Xylulose 5-phosphate <=> L-Ribulose 5-phosphate. L-Ribulose 5-phosphate <=> L-Xylulose 5-phosphate (R03244, EC 5.1.3.22). Catalysed by L-ribulose-5-phosphate 3-epimerase: IC761_11735.
* Uracil <=> (Z)-3-Ureidoacrylate peracid. Uracil + Reduced FMN + Oxygen <=> (Z)-3-Ureidoacrylate peracid + FMN (R09936, EC 1.14.99.46). Catalysed by flavin reductase: IC761_03470, IC761_22555.
* 3-Aminopropanal <=> beta-Alanine. 3-Aminopropanal + NAD+ + H2O <=> beta-Alanine + NADH + H+ (R00904, EC 1.2.1.3). Catalysed by aldehyde dehydrogenase (NAD+): IC761_22250, IC761_25245, IC761_32220.
* L-Histidine <=> Hercynine. L-Histidine + 3 S-Adenosyl-L-methionine + H+ <=> Hercynine + 3 S-Adenosyl-L-homocysteine (R01169, EC 2.1.1.44). Catalysed by L-histidine Nalpha-methyltransferase: egtD (IC761_13030).
* 1D-myo-Inositol 3-phosphate <=> myo-Inositol. 1D-myo-Inositol 3-phosphate + H2O <=> myo-Inositol + Orthophosphate (R01187, EC 3.1.3.25). Catalysed by myo-inositol-1(or 4)-monophosphatase: IC761_05650, IC761_31750.
* gamma-L-Glutamylputrescine <=> gamma-Glutamyl-gamma-aminobutyraldehyde. gamma-L-Glutamylputrescine + H2O + Oxygen <=> gamma-Glutamyl-gamma-aminobutyraldehyde + Ammonia + Hydrogen peroxide (R07415, EC 1.4.3.-). Catalysed by gamma-glutamylputrescine oxidase: IC761_07690.
* 5-Hydroxy-L-tryptophan <=> Serotonin. 5-Hydroxy-L-tryptophan <=> Serotonin + CO2 (R02701, EC 4.1.1.28). Catalysed by aromatic-L-amino-acid/L-tryptophan decarboxylase: IC761_12410.
* 3,4-Dihydroxy-L-phenylalanine <=> Dopamine. 3,4-Dihydroxy-L-phenylalanine <=> Dopamine + CO2 (R02080, EC 4.1.1.28). Catalysed by aromatic-L-amino-acid/L-tryptophan decarboxylase: IC761_12410.
* 1-Acyl-sn-glycerol 3-phosphate <=> Phosphatidate. Phosphatidate + CoA <=> 1-Acyl-sn-glycerol 3-phosphate + Acyl-CoA (R02241, EC 2.3.1.51). Catalysed by 1-acyl-sn-glycerol-3-phosphate acyltransferase: IC761_32980.
* 1,2-Diacyl-sn-glycerol <=> Triacylglycerol. Triacylglycerol + CoA <=> 1,2-Diacyl-sn-glycerol + Acyl-CoA (R02251, EC 2.3.1.20). Catalysed by wax synthase / diacylglycerol O-acyltransferase: IC761_24995.
* 2,5-Dioxopentanoate <=> 2-Oxoglutarate. 2,5-Dioxopentanoate + NADP+ + H2O <=> 2-Oxoglutarate + NADPH + H+ (R00264, EC 1.2.1.3). Catalysed by aldehyde dehydrogenase (NAD+): IC761_22250, IC761_25245, IC761_32220.
* D-glycero-alpha-D-manno-Heptose 7-phosphate <=> D-glycero-alpha-D-manno-Heptose 1,7-bisphosphate. D-glycero-alpha-D-manno-Heptose 7-phosphate + ATP <=> D-glycero-alpha-D-manno-Heptose 1,7-bisphosphate + ADP (R09770, EC 2.7.1.168). Catalysed by D-glycero-alpha-D-manno-heptose-7-phosphate kinase: IC761_11755.
* Prephenate <=> Phenylpyruvate. Prephenate <=> Phenylpyruvate + H2O + CO2 (R01373, EC 4.2.1.51, 4.2.1.91). Catalysed by cyclohexadienyl dehydratase: IC761_18040; prephenate dehydratase: IC761_05095.
* Phenylpyruvate <=> L-Phenylalanine. L-Phenylalanine + 2-Oxoglutarate <=> Phenylpyruvate + L-Glutamate (R00694, EC 2.6.1.1, 2.6.1.9). Catalysed by aspartate aminotransferase: IC761_30360, IC761_31190; histidinol-phosphate aminotransferase: IC761_32950.
* Prephenate <=> 3-(4-Hydroxyphenyl)pyruvate. Prephenate + NAD+ <=> 3-(4-Hydroxyphenyl)pyruvate + CO2 + NADH + H+ (R01728, EC 1.3.1.12). Catalysed by cyclohexadieny/prephenate dehydrogenase: IC761_32955.
* L-Arogenate <=> L-Tyrosine. L-Arogenate + NAD+ <=> L-Tyrosine + CO2 + NADH + H+ (R00732, EC 1.3.1.43). Catalysed by cyclohexadieny/prephenate dehydrogenase: IC761_32955.
* L-Arogenate <=> L-Phenylalanine. L-Arogenate <=> L-Phenylalanine + H2O + CO2 (R00691, EC 4.2.1.51, 4.2.1.91). Catalysed by cyclohexadienyl dehydratase: IC761_18040; prephenate dehydratase: IC761_05095.
* UDP-glucuronate <=> UDP-D-xylose. UDP-glucuronate <=> UDP-D-xylose + CO2 (R01384, EC 4.1.1.35). Catalysed by UDP-glucuronate decarboxylase: IC761_11640, IC761_15315, IC761_27770.
* Methanol <=> Formaldehyde. Methanol + 2 Ferricytochrome cL <=> Formaldehyde + 2 Ferrocytochrome cL + 2 H+ (R01146, EC 1.1.2.10). Catalysed by lanthanide-dependent methanol dehydrogenase: IC761_10440.
* GDP-4-dehydro-6-deoxy-D-mannose <=> GDP-L-fucose. GDP-L-fucose + NADP+ <=> GDP-4-dehydro-6-deoxy-D-mannose + NADPH + H+ (R05692, EC 1.1.1.271). Catalysed by GDP-L-fucose synthase: IC761_14340.
* Hexadecanoic acid <=> Palmitoyl-CoA. ATP + Hexadecanoic acid + CoA <=> AMP + Palmitoyl-CoA + Diphosphate (R01280, EC 6.2.1.3). Catalysed by long-chain-fatty-acid---CoA ligase: IC761_04850, pimA (IC761_05040), IC761_07195, IC761_11835, IC761_24640, IC761_33745, IC761_35035.
* Ubiquinone + NADH + H+ => Ubiquinol + NAD+. Ubiquinone + NADH + H+ + 4 H+ <=> Ubiquinol + NAD+ + 4 H+ (R11945, EC 7.1.1.2). Catalysed by NADH-quinone oxidoreductase subunit A: IC761_16520; NADH-quinone oxidoreductase subunit B: IC761_16525; NADH-quinone oxidoreductase subunit C: IC761_16530; NADH-quinone oxidoreductase subunit D: IC761_16540; NADH-quinone oxidoreductase subunit E: nuoE (IC761_16550); NADH-quinone oxidoreductase subunit F: nuoF (IC761_16560); NADH-quinone oxidoreductase subunit G: IC761_16565; NADH-quinone oxidoreductase subunit H: nuoH (IC761_16570); NADH-quinone oxidoreductase subunit I: nuoI (IC761_16575); NADH-quinone oxidoreductase subunit J: IC761_16580; NADH-quinone oxidoreductase subunit K: nuoK (IC761_16585); NADH-quinone oxidoreductase subunit L: nuoL (IC761_16590); NADH-quinone oxidoreductase subunit M: IC761_16595; NADH-quinone oxidoreductase subunit N: nuoN (IC761_16600).
* D-Ribose 5-phosphate <=> 5-Phospho-alpha-D-ribose 1-diphosphate. ATP + D-Ribose 5-phosphate <=> AMP + 5-Phospho-alpha-D-ribose 1-diphosphate (R01049, EC 2.7.6.1). Catalysed by ribose-phosphate pyrophosphokinase: IC761_31400.
* Thiosulfate <=> Sulfate. Thiosulfate + 5 H2O + 8 Ferricytochrome c <=> 2 Sulfate + 8 Ferrocytochrome c + 10 H+ (R10151). Catalysed by L-cysteine S-thiosulfotransferase: soxA (IC761_25615), soxA (IC761_34960); L-cysteine S-thiosulfotransferase: soxX (IC761_25600), soxX (IC761_34945); S-sulfosulfanyl-L-cysteine sulfohydrolase: soxB (IC761_34970); sulfane dehydrogenase subunit SoxC: soxC (IC761_10920); sulfur-oxidizing protein SoxY: IC761_10520, IC761_25605, soxY (IC761_34950); sulfur-oxidizing protein SoxZ: soxZ (IC761_25610), soxZ (IC761_34955); S-disulfanyl-L-cysteine oxidoreductase SoxD: IC761_10925.
* Hydrogen sulfide <=> Sulfur. Hydrogen sulfide + 2 Ferricytochrome c <=> Sulfur + 2 Ferrocytochrome c + 2 H+ (R09499, EC 1.8.2.3). Catalysed by sulfide dehydrogenase [flavocytochrome c] flavoprotein chain: IC761_25595.
* 2-Oxoadipate <=> Glutaryl-CoA. 2-Oxoadipate + CoA + NAD+ <=> Glutaryl-CoA + CO2 + NADH + H+ (R01933, EC 1.2.1.-). Catalysed by dihydrolipoyl dehydrogenase: IC761_01935, lpdA; 2-oxoglutarate dehydrogenase E2 component (dihydrolipoamide succinyltransferase): odhB.
* 3-Dehydroshikimate <=> 3,4-Dihydroxybenzoate. 3-Dehydroshikimate <=> 3,4-Dihydroxybenzoate + H2O (R01627, EC 4.2.1.118). Catalysed by 3-dehydroshikimate dehydratase: IC761_34755.
* 6-Deoxy-6-sulfo-D-fructose <=> 6-Deoxy-6-sulfo-D-fructose 1-phosphate. ATP + 6-Deoxy-6-sulfo-D-fructose <=> ADP + 6-Deoxy-6-sulfo-D-fructose 1-phosphate (R10970, EC 2.7.1.184). Catalysed by sulfofructose kinase: IC761_04045, IC761_28480.
* Malonyl-[acyl-carrier protein] + Hexadecanoyl-[acp] <=> 3-Oxostearoyl-[acp]. Hexadecanoyl-[acp] + Malonyl-[acyl-carrier protein] <=> 3-Oxostearoyl-[acp] + Acyl-carrier protein + CO2 (R07762, EC 2.3.1.179, 2.3.1.41). Catalysed by 3-oxoacyl-[acyl-carrier-protein] synthase I: fabB; 3-oxoacyl-[acyl-carrier-protein] synthase II: fabF, IC761_22065, IC761_22070.
* 3-Oxostearoyl-[acp] <=> (3R)-3-Hydroxyoctadecanoyl-[acyl-carrier protein]. 3-Oxostearoyl-[acp] + NADPH + H+ <=> (3R)-3-Hydroxyoctadecanoyl-[acyl-carrier protein] + NADP+ (R07763, EC 1.1.1.100). Catalysed by 3-oxoacyl-[acyl-carrier protein] reductase: IC761_02440, IC761_03300, IC761_04450, IC761_05525, IC761_05530, IC761_05905, IC761_09385, IC761_11730, IC761_13115, fabG, IC761_22740, IC761_25555, IC761_30095, IC761_30195, IC761_30410, IC761_32705, IC761_33520.
* (3R)-3-Hydroxyoctadecanoyl-[acyl-carrier protein] <=> (2E)-Octadecenoyl-[acp]. (3R)-3-Hydroxyoctadecanoyl-[acyl-carrier protein] <=> (2E)-Octadecenoyl-[acp] + H2O (R07764, EC 2.3.1.-, 4.2.1.-). Catalysed by 3-hydroxyacyl-[acyl-carrier-protein] dehydratase: fabZ, IC761_22060.
* (2E)-Octadecenoyl-[acp] <=> Octadecanoyl-[acyl-carrier protein]. (2E)-Octadecenoyl-[acp] + NADH + H+ <=> Octadecanoyl-[acyl-carrier protein] + NAD+ (R07765, EC 1.3.1.9). Catalysed by enoyl-[acyl-carrier protein] reductase I: fabI.
* Retinol <=> Retinal. Retinol + NAD+ <=> Retinal + NADH + H+ (R02124, EC 1.1.1.1). Catalysed by S-(hydroxymethyl)glutathione dehydrogenase / alcohol dehydrogenase: IC761_10430, IC761_33585; alcohol dehydrogenase, propanol-preferring: IC761_20755, IC761_25385.
* CoA <=> Acyl-carrier protein. CoA + Apo-[acyl-carrier protein] <=> Adenosine 3',5'-bisphosphate + Acyl-carrier protein (R01625, EC 2.7.8.7, 2.7.8.-). Catalysed by holo-[acyl-carrier protein] synthase: IC761_15970; 4'-phosphopantetheinyl transferase: IC761_28560.
* Acyl-carrier protein <=> Pantetheine 4'-phosphate. Acyl-carrier protein + H2O <=> Pantetheine 4'-phosphate + Apo-[acyl-carrier protein] (R01623, EC 3.1.4.14). Catalysed by [acyl-carrier-protein] phosphodiesterase: IC761_15135.
* Pantetheine 4'-phosphate <=> Dephospho-CoA. Dephospho-CoA + H2O <=> Pantetheine 4'-phosphate + AMP (R03036, EC 3.6.1.9). Catalysed by nucleoside triphosphate diphosphatase: mazG (IC761_18380).
* Acetyl-CoA <=> Malonyl-CoA. Malonyl-CoA <=> Acetyl-CoA + CO2 (R00233, EC 4.1.1.9). Catalysed by malonyl-CoA decarboxylase: IC761_08290, IC761_28310.
* Butanoyl-CoA <=> Acetoacetyl-CoA. Butanoyl-CoA + Acetoacetate <=> Butanoic acid + Acetoacetyl-CoA (R01365, EC 2.8.3.9). Catalysed by acetate CoA/acetoacetate CoA-transferase alpha subunit: IC761_10195; acetate CoA/acetoacetate CoA-transferase beta subunit: IC761_10190.
* Acetoacetyl-CoA <=> Acetoacetate. Succinyl-CoA + Acetoacetate <=> Succinate + Acetoacetyl-CoA (R00410, EC 2.8.3.5). Catalysed by 3-oxoacid CoA-transferase subunit A: IC761_06405; 3-oxoacid CoA-transferase subunit B: IC761_06410.
* Acetoacetyl-CoA <=> Acetoacetate. ATP + Acetoacetate + CoA <=> AMP + Diphosphate + Acetoacetyl-CoA (R01357, EC 6.2.1.16). Catalysed by acetoacetyl-CoA synthetase: IC761_17650.
* Acetoacetyl-CoA <=> Acetoacetate. Acetoacetyl-CoA + Acetate <=> Acetoacetate + Acetyl-CoA (R01359, EC 2.8.3.8). Catalysed by acetate CoA/acetoacetate CoA-transferase alpha subunit: IC761_10195; acetate CoA/acetoacetate CoA-transferase beta subunit: IC761_10190.
* Acetoacetyl-CoA <=> (S)-3-Hydroxybutanoyl-CoA. (S)-3-Hydroxybutanoyl-CoA + NADP+ <=> Acetoacetyl-CoA + NADPH + H+ (R01976, EC 1.1.1.157). Catalysed by 3-hydroxybutyryl-CoA dehydrogenase: IC761_10390, IC761_11305, IC761_33055.
* (S)-3-Hydroxybutanoyl-CoA <=> (R)-3-Hydroxybutanoyl-CoA (R03276, EC 5.1.2.3). Catalysed by 3-hydroxyacyl-CoA dehydrogenase / enoyl-CoA hydratase / 3-hydroxybutyryl-CoA epimerase: IC761_27185, IC761_34140.
* (R)-3-Hydroxybutanoyl-CoA <=> Poly-beta-hydroxybutyrate. n (R)-3-Hydroxybutanoyl-CoA <=> Poly-beta-hydroxybutyrate + n CoA (R04254, EC 2.3.1.304). Catalysed by poly[(R)-3-hydroxyalkanoate] polymerase subunit PhaC: IC761_10015, IC761_11380, phaC (IC761_19525), IC761_24965.
* Poly-beta-hydroxybutyrate <=> (R)-3-((R)-3-Hydroxybutanoyloxy)butanoate. Poly-beta-hydroxybutyrate + H2O <=> Poly[(R)-3-hydroxybutanoate]x + (R)-3-((R)-3-Hydroxybutanoyloxy)butanoate (R05118, EC 3.1.1.75). Catalysed by poly(3-hydroxybutyrate) depolymerase: phaZ (IC761_08420), IC761_35450.
* 3-Oxopropanoate <=> beta-Alanine. L-Alanine + 3-Oxopropanoate <=> Pyruvate + beta-Alanine (R00907, EC 2.6.1.18). Catalysed by beta-alanine--pyruvate transaminase: IC761_28635.
* Propanoyl-CoA <=> Propanoyl phosphate. Propanoyl-CoA + Orthophosphate <=> Propanoyl phosphate + CoA (R00921, EC 2.3.1.8). Catalysed by phosphate acetyltransferase: IC761_10160.
* Methylmalonate <=> (R)-Methylmalonyl-CoA. Methylmalonate + CoA + ATP <=> (R)-Methylmalonyl-CoA + AMP + Diphosphate (R03383, EC 6.2.1.-). Catalysed by malonyl-CoA/methylmalonyl-CoA synthetase: IC761_01625.
* 2-Chloro-3-oxoadipate <=> 2,5-Dichloro-4-oxohex-2-enedioate. 2,5-Dichloro-4-oxohex-2-enedioate + 2 NADH + 2 H+ <=> 2-Chloro-3-oxoadipate + Hydrochloric acid + 2 NAD+ (R06848, EC 1.3.1.32). Catalysed by maleylacetate reductase: IC761_17715, IC761_35030.
* 2,5-Dichloro-4-oxohex-2-enedioate <=> 2,5-Dichloro-carboxymethylenebut-2-en-4-olide. 2,5-Dichloro-carboxymethylenebut-2-en-4-olide + H2O <=> 2,5-Dichloro-4-oxohex-2-enedioate (R06835, EC 3.1.1.45). Catalysed by carboxymethylenebutenolidase: IC761_03360, IC761_07655, IC761_14170, IC761_26835, IC761_31375, IC761_35715.
* Fumarate <=> L-Aspartate. L-Aspartate <=> Fumarate + Ammonia (R00490, EC 4.3.1.1). Catalysed by aspartate ammonia-lyase: IC761_04885.
* L-Glutamate <=> L-Glutamine. L-Glutamine + H2O <=> L-Glutamate + Ammonia (R00256, EC 3.5.1.2, 6.3.5.5). Catalysed by glutaminase: glsA (IC761_07080), glsA (IC761_17070), glsA (IC761_21485); carbamoyl-phosphate synthase large subunit: carB; carbamoyl-phosphate synthase small subunit: carA; phosphoribosylformylglycinamidine synthase subunit PurQ / glutaminase: purQ.
* L-Glutamate <=> D-Glutamate (R00260, EC 5.1.1.3). Catalysed by glutamate racemase: IC761_13090.
* 2-Oxoglutarate <=> L-Glutamate. 2 L-Glutamate + NADP+ <=> L-Glutamine + 2-Oxoglutarate + NADPH + H+ (R00114, EC 1.4.1.13). Catalysed by glutamate synthase (NADPH) large chain: gltB; glutamate synthase (NADPH) small chain: IC761_32505.
* L-Glutamate <=> (S)-1-Pyrroline-5-carboxylate. (S)-1-Pyrroline-5-carboxylate + NAD+ + 2 H2O <=> L-Glutamate + NADH + H+ (R00707, EC 1.2.1.88). Catalysed by RHH-type transcriptional regulator, proline utilization regulon repressor / proline dehydrogenase / delta 1-pyrroline-5-carboxylate dehydrogenase: putA.
* Glyoxylate <=> 2-Hydroxy-3-oxopropanoate. 2 Glyoxylate <=> 2-Hydroxy-3-oxopropanoate + CO2 (R00013, EC 4.1.1.47). Catalysed by tartronate-semialdehyde synthase: gcl (IC761_23645).
* Glyoxylate <=> Glycolate. Glycolate + NADP+ <=> Glyoxylate + NADPH + H+ (R00465, EC 1.1.1.79). Catalysed by glyoxylate/hydroxypyruvate reductase: IC761_05980, IC761_08385.
* (4R)-4-Hydroxy-2-oxoglutarate <=> L-erythro-4-Hydroxyglutamate. L-erythro-4-Hydroxyglutamate + 2-Oxoglutarate <=> (4R)-4-Hydroxy-2-oxoglutarate + L-Glutamate (R05052, EC 2.6.1.1). Catalysed by aspartate aminotransferase: IC761_30360, IC761_31190.
* L-erythro-4-Hydroxyglutamate <=> L-1-Pyrroline-3-hydroxy-5-carboxylate. L-1-Pyrroline-3-hydroxy-5-carboxylate + NAD+ + 2 H2O <=> L-erythro-4-Hydroxyglutamate + NADH + H+ (R04444, EC 1.2.1.88). Catalysed by RHH-type transcriptional regulator, proline utilization regulon repressor / proline dehydrogenase / delta 1-pyrroline-5-carboxylate dehydrogenase: putA.
* L-erythro-4-Hydroxyglutamate <=> L-1-Pyrroline-3-hydroxy-5-carboxylate. L-1-Pyrroline-3-hydroxy-5-carboxylate + NADP+ + 2 H2O <=> L-erythro-4-Hydroxyglutamate + NADPH + H+ (R04445, EC 1.2.1.88). Catalysed by RHH-type transcriptional regulator, proline utilization regulon repressor / proline dehydrogenase / delta 1-pyrroline-5-carboxylate dehydrogenase: putA.
* L-erythro-4-Hydroxyglutamate <=> L-4-Hydroxyglutamate semialdehyde. L-erythro-4-Hydroxyglutamate + NADH + H+ <=> L-4-Hydroxyglutamate semialdehyde + NAD+ + H2O (R05051, EC 1.2.1.88). Catalysed by RHH-type transcriptional regulator, proline utilization regulon repressor / proline dehydrogenase / delta 1-pyrroline-5-carboxylate dehydrogenase: putA.
* (4R)-4-Hydroxy-2-oxoglutarate <=> L-erythro-4-Hydroxyglutamate. D-Aspartate + (4R)-4-Hydroxy-2-oxoglutarate <=> Oxaloacetate + L-erythro-4-Hydroxyglutamate (R05053, EC 2.6.1.21). Catalysed by D-alanine transaminase: IC761_32135.
* Glyoxylate <=> Glycolate. Glycolate + Acceptor <=> Glyoxylate + Reduced acceptor (R00476, EC 1.1.99.14). Catalysed by glycolate dehydrogenase FAD-linked subunit: IC761_31900; glycolate dehydrogenase FAD-binding subunit: IC761_31885; glycolate dehydrogenase iron-sulfur subunit: glcF.
* L-Serine + Glyoxylate <=> Glycine + Hydroxypyruvate. L-Serine + Pyruvate <=> Hydroxypyruvate + L-Alanine (R00585, EC 2.6.1.51). Catalysed by alanine-glyoxylate transaminase / serine-glyoxylate transaminase / serine-pyruvate transaminase: IC761_02370, IC761_11480, IC761_11490.
* Pyridoxine <=> Pyridoxine phosphate. ATP + Pyridoxine <=> ADP + Pyridoxine phosphate (R01909, EC 2.7.1.35). Catalysed by pyridoxine kinase: pdxY (IC761_20070).
* Hydroxypyruvate <=> 2-Hydroxy-3-oxopropanoate (R01394, EC 5.3.1.22). Catalysed by hydroxypyruvate isomerase: hyi (IC761_23640).
* Glycine <=> L-Threonine. L-Threonine <=> Glycine + Acetaldehyde (R00751, EC 4.1.2.48). Catalysed by threonine aldolase: IC761_13060, IC761_13525.
* alpha-Aminopropiononitrile <=> Alanine. alpha-Aminopropiononitrile + 2 H2O <=> Alanine + Ammonia (R03542, EC 3.5.5.1). Catalysed by nitrilase: IC761_05495, IC761_15565.
* gamma-Amino-gamma-cyanobutanoate <=> Glutamate. gamma-Amino-gamma-cyanobutanoate + 2 H2O <=> Glutamate + Ammonia (R01887, EC 3.5.5.1). Catalysed by nitrilase: IC761_05495, IC761_15565.
* L-Aspartate <=> D-Aspartate (R00491, EC 5.1.1.13). Catalysed by aspartate racemase: IC761_03860.
* Oxaloacetate <=> Pyruvate. Oxaloacetate <=> Pyruvate + CO2 (R00217, EC 4.1.1.112). Catalysed by oxaloacetate decarboxylase: IC761_15055.
* Pyruvate <=> (S)-Lactate. (S)-Lactate + 2 Ferricytochrome c <=> Pyruvate + 2 Ferrocytochrome c + 2 H+ (R00196, EC 1.1.2.3). Catalysed by L-lactate dehydrogenase (cytochrome): IC761_31150.
* Acetate <=> Acetyl-CoA. ATP + Acetate + CoA <=> ADP + Acetyl-CoA + Orthophosphate (R00229, EC 6.2.1.13). Catalysed by acetate---CoA ligase (ADP-forming): IC761_22765.
* Acetate <=> Acetyl adenylate. ATP + Acetate <=> Diphosphate + Acetyl adenylate (R00316, EC 6.2.1.1). Catalysed by acetyl-CoA synthetase: acs, IC761_21360, IC761_29555.
* Acetyl adenylate <=> Acetyl-CoA. Acetyl adenylate + CoA <=> AMP + Acetyl-CoA (R00236, EC 6.2.1.1). Catalysed by acetyl-CoA synthetase: acs, IC761_21360, IC761_29555.
* Acetaldehyde <=> Acetate. Acetaldehyde + NAD+ + H2O <=> Acetate + NADH + H+ (R00710, EC 1.2.1.3). Catalysed by aldehyde dehydrogenase (NAD+): IC761_22250, IC761_25245, IC761_32220.
* Methylphosphonate <=> alpha-D-Ribose 1-methylphosphonate 5-triphosphate. ATP + Methylphosphonate <=> alpha-D-Ribose 1-methylphosphonate 5-triphosphate + Adenine (R10185, EC 2.7.8.37). Catalysed by alpha-D-ribose 1-methylphosphonate 5-triphosphate synthase subunit PhnL: phnL (IC761_04430), phnL (IC761_30715); alpha-D-ribose 1-methylphosphonate 5-triphosphate synthase subunit PhnI: IC761_04415, IC761_30700; alpha-D-ribose 1-methylphosphonate 5-triphosphate synthase subunit PhnH: phnH (IC761_04410), phnH (IC761_30695); alpha-D-ribose 1-methylphosphonate 5-triphosphate synthase subunit PhnG: phnG (IC761_04405), phnG (IC761_30690).
* alpha-D-Ribose 1-methylphosphonate 5-triphosphate <=> alpha-D-Ribose 1-methylphosphonate 5-phosphate. alpha-D-Ribose 1-methylphosphonate 5-triphosphate + H2O <=> alpha-D-Ribose 1-methylphosphonate 5-phosphate + Diphosphate (R10186, EC 3.6.1.63). Catalysed by alpha-D-ribose 1-methylphosphonate 5-triphosphate diphosphatase: IC761_04370, IC761_04435, IC761_30685.
* alpha-D-Ribose 1-methylphosphonate 5-phosphate <=> alpha-D-Ribose 1,2-cyclic phosphate 5-phosphate. alpha-D-Ribose 1-methylphosphonate 5-phosphate + S-Adenosyl-L-methionine + Reduced acceptor <=> alpha-D-Ribose 1,2-cyclic phosphate 5-phosphate + Methane + L-Methionine + 5'-Deoxyadenosine + Acceptor (R10204, EC 4.7.1.1). Catalysed by alpha-D-ribose 1-methylphosphonate 5-phosphate C-P lyase: IC761_04420, IC761_30705.
* alpha-D-Ribose 1,2-cyclic phosphate 5-phosphate <=> D-Ribose 1,5-bisphosphate. alpha-D-Ribose 1,2-cyclic phosphate 5-phosphate + H2O <=> D-Ribose 1,5-bisphosphate (R10205, EC 3.1.4.55). Catalysed by phosphoribosyl 1,2-cyclic phosphate phosphodiesterase: IC761_18280.
* D-Ribose 1,5-bisphosphate <=> 5-Phospho-alpha-D-ribose 1-diphosphate. D-Ribose 1,5-bisphosphate + ATP <=> 5-Phospho-alpha-D-ribose 1-diphosphate + ADP (R06836, EC 2.7.4.23). Catalysed by ribose 1,5-bisphosphokinase: phnN (IC761_04440), phnN (IC761_30725).
* Pyruvate <=> (R)-Lactate. (R)-Lactate + 2 Ferricytochrome c <=> Pyruvate + 2 Ferrocytochrome c + 2 H+ (R00197, EC 1.1.2.4). Catalysed by D-lactate dehydrogenase (cytochrome): IC761_09255, IC761_17695.
* Acetyl phosphate <=> Acetate. Acetyl phosphate + H2O <=> Acetate + Orthophosphate (R00317, EC 3.6.1.7). Catalysed by acylphosphatase: IC761_15060.
* Pyruvate <=> L-Cysteine. L-Cysteine + H2O <=> Hydrogen sulfide + Pyruvate + Ammonia (R00782, EC 4.4.1.13). Catalysed by cysteine-S-conjugate beta-lyase: metC.
* L-Cystine <=> Thiocysteine. L-Cystine + H2O <=> Pyruvate + Ammonia + Thiocysteine (R02408, EC 4.4.1.13). Catalysed by cysteine-S-conjugate beta-lyase: metC.
* L-Cysteate <=> 3-Sulfopyruvate. L-Cysteate + 2-Oxoglutarate <=> 3-Sulfopyruvate + L-Glutamate (R02433, EC 2.6.1.1). Catalysed by aspartate aminotransferase: IC761_30360, IC761_31190.
* L-Cysteate <=> Pyruvate. L-Cysteate + H2O <=> Pyruvate + HSO3- + Ammonia (R07634, EC 4.4.1.25). Catalysed by L-cysteate sulfo-lyase: IC761_08925.
* Pyruvate <=> D-Alanine. D-Alanine + 2-Oxoglutarate <=> Pyruvate + D-Glutamate (R01148, EC 2.6.1.21). Catalysed by D-alanine transaminase: IC761_32135.
* D-Alanine <=> D-Alanyl-D-alanine. ATP + 2 D-Alanine <=> ADP + Orthophosphate + D-Alanyl-D-alanine (R01150, EC 6.3.2.4). Catalysed by D-alanine-D-alanine ligase: IC761_08995.
* Pyruvate <=> D-Alanine. D-Amino acid + Pyruvate <=> 2-Oxo acid + D-Alanine (R01344, EC 2.6.1.21). Catalysed by D-alanine transaminase: IC761_32135.
* Pyruvate <=> Mercaptopyruvate. Mercaptopyruvate + Thioredoxin <=> Hydrogen sulfide + Pyruvate + Thioredoxin disulfide (R03105, EC 2.8.1.2). Catalysed by thiosulfate/3-mercaptopyruvate sulfurtransferase: sseA (IC761_08490), IC761_12920, IC761_26495.
* Pyruvate <=> Acetate. Pyruvate + Ubiquinone + H2O <=> Acetate + Ubiquinol + CO2 (R03145, EC 1.2.5.1). Catalysed by pyruvate dehydrogenase (quinone): IC761_09985, IC761_12090, poxB (IC761_29265).
* 3-Sulfinylpyruvate <=> 3-Sulfino-L-alanine. 3-Sulfino-L-alanine + 2-Oxoglutarate <=> 3-Sulfinylpyruvate + L-Glutamate (R02619, EC 2.6.1.1). Catalysed by aspartate aminotransferase: IC761_30360, IC761_31190.
* 3-Sulfino-L-alanine <=> Sulfur dioxide. 3-Sulfino-L-alanine <=> L-Alanine + Sulfur dioxide (R00863, EC 4.1.1.12). Catalysed by aspartate 4-decarboxylase: aspD (IC761_10245).
* L-Cysteine + [Enzyme]-cysteine <=> [Enzyme]-S-sulfanylcysteine. [Enzyme]-cysteine + L-Cysteine <=> [Enzyme]-S-sulfanylcysteine + L-Alanine (R07460, EC 2.8.1.7). Catalysed by cysteine desulfurase: IC761_19650.
* Mercaptopyruvate <=> L-Cysteine. L-Cysteine + 2-Oxoglutarate <=> Mercaptopyruvate + Glutamate (R00896, EC 2.6.1.1). Catalysed by aspartate aminotransferase: IC761_30360, IC761_31190.
* Phosphoenolpyruvate <=> Pyruvate. Nucleoside triphosphate + Pyruvate <=> NDP + Phosphoenolpyruvate (R02320, EC 2.7.1.40). Catalysed by pyruvate kinase: pyk.
* Oxaloacetate <=> L-Aspartate. L-Aspartate + H2O + Oxygen <=> Oxaloacetate + Ammonia + Hydrogen peroxide (R00357, EC 1.4.3.16). Catalysed by L-aspartate oxidase: IC761_26570.
* Glyoxylate <=> Glycolate. Glycolate + NAD+ <=> Glyoxylate + NADH + H+ (R00717, EC 1.1.1.26). Catalysed by glyoxylate reductase: IC761_00315.

The pathway described above: Metabolic pathways - Bradyrhizobium commune
KEGG pathway bcou01100
